# Cardiolipin Biosynthesis CL(18:2(9Z,12Z)/20:2(11Z,14Z)/22:5(7Z,10Z,13Z,16Z,19Z)/20:4(5Z,8Z,11Z,14Z)) (SMP0218096)

Organism: Homo sapiens
Category: Metabolite Pathway / Metabolic

## Summary
Cardiolipin (CL) is an important component of the inner mitochondrial membrane where it constitutes about 20% of the total lipid composition. It is essential for the optimal function of numerous enzymes that are involved in mitochondrial energy metabolism (Wikipedia). Cardiolipin biosynthesis occurs mainly in the mitochondria, but there also exists an alternative synthesis route for CDP-diacylglycerol that takes place in the endoplasmic reticulum. This second route may supplement this pathway. All membrane-localized enzymes are coloured dark green in the image. First, dihydroxyacetone phosphate (or glycerone phosphate) from glycolysis is used by the cytosolic enzyme glycerol-3-phosphate dehydrogenase [NAD(+)] to synthesize sn-glycerol 3-phosphate. Second, the mitochondrial outer membrane enzyme glycerol-3-phosphate acyltransferase esterifies an acyl-group to the sn-1 position of sn-glycerol 3-phosphate to form 1-acyl-sn-glycerol 3-phosphate (lysophosphatidic acid or LPA). Third, the enzyme 1-acyl-sn-glycerol-3-phosphate acyltransferase converts LPA into phosphatidic acid (PA or 1,2-diacyl-sn-glycerol 3-phosphate) by esterifying an acyl-group to the sn-2 position of the glycerol backbone. PA is then transferred to the inner mitochondrial membrane to continue cardiolipin synthesis. Fourth, magnesium-dependent phosphatidate cytidylyltransferase catalyzes the conversion of PA into CDP-diacylglycerol. Fifth, CDP-diacylglycerol--glycerol-3-phosphate 3-phosphatidyltransferase synthesizes phosphatidylglycerophosphate (PGP). Sixth, phosphatidylglycerophosphatase and protein-tyrosine phosphatase dephosphorylates PGP to form phosphatidylglycerol (PG). Last, cardiolipin synthase catalyzes the synthesis of cardiolipin by transferring a phosphatidyl group from a second CDP-diacylglycerol to PG. It requires a divalent metal cation cofactor.

## References
PMID 16678169, PMID 21173190, PMID 22409430, PMID 16460752, PMID 24549054, PMID 7772607, PMID 14702039, PMID 17974005